Valine, leucine and isoleucine biosynthesis in an organism or community that the file does not name
Subsystem of FNEF8-bin_29_2_model_KBase_model (celawson87/reverseEcology), a genome-scale metabolic model of an organism or community that the file does not name. It holds 9 reactions and 5 genes.
The model file names no subsystems; reactions are grouped by the subsystem or pathway that their identifiers have in BiGG, VMH, KEGG or MetaCyc, so a group may be only a fragment of its pathway.

reaction | equation | compartment | EC | gene rule | PMID
rxn03436_c0: (S)-2-Aceto-2-hydroxybutanoate:NADP+ oxidoreductase (isomerizing) | 2-Aceto-2-hydroxybutanoate <-> (R)-3-Hydroxy-3-methyl-2-oxopentanoate | cytosol_0 | 1.1.1.86, 5.4.99.3 | ((FNEF8-bin_29_2.genome.CDS.3700)) or ((FNEF8-bin_29_2.genome.CDS.3700)) | -
rxn03435_c0: 2 3 Dihydroxy 3 methylpentanoate NADP oxidoreductase isomerizing | NADP + 2,3-Dihydroxy-3-methylvalerate <-> NADPH + H+ + (R)-3-Hydroxy-3-methyl-2-oxopentanoate | cytosol_0 | 1.1.1.86 | ((FNEF8-bin_29_2.genome.CDS.3700)) or ((FNEF8-bin_29_2.genome.CDS.3700)) | -
rxn02811_c0: 3-Isopropylmalate hydro-lyase | 3-Isopropylmalate <-> H2O + 2-Isopropylmaleate | cytosol_0 | 4.2.1.33 | ((FNEF8-bin_29_2.genome.CDS.4779)) or ((FNEF8-bin_29_2.genome.CDS.4780)) or ((FNEF8-bin_29_2.genome.CDS.4779) and (FNEF8-bin_29_2.genome.CDS.4780)) | -
rxn02789_c0: 2-Isopropylmalate hydro-lyase | 2-Isopropylmalate <-> H2O + 2-Isopropylmaleate | cytosol_0 | 4.2.1.33 | ((FNEF8-bin_29_2.genome.CDS.4779)) or ((FNEF8-bin_29_2.genome.CDS.4780)) or ((FNEF8-bin_29_2.genome.CDS.4779) and (FNEF8-bin_29_2.genome.CDS.4780)) | -
rxn03062_c0: 3-Isopropylmalate:NAD+ oxidoreductase | NAD + 3-Isopropylmalate <-> NADH + H+ + 2-isopropyl-3-oxosuccinate | cytosol_0 | 1.1.1.85 | ((FNEF8-bin_29_2.genome.CDS.4062)) or ((FNEF8-bin_29_2.genome.CDS.4062)) | -
rxn01208_c0: 2-Oxo-4-methyl-3-carboxypentanoate decarboxylation | H+ + 2-isopropyl-3-oxosuccinate -> CO2 + 4MOP | cytosol_0 | - | FNEF8-bin_29_2.genome.CDS.4062 | -
rxn03437_c0: 2 3 Dihydroxy 3 methylpentanoate hydro lyase | 2,3-Dihydroxy-3-methylvalerate -> H2O + 3MOP | cytosol_0 | 4.2.1.9 | FNEF8-bin_29_2.genome.CDS.3703 | -
rxn00735_c0: 2R 3S 3 methylmalate NAD oxidoreductase | NADH + CO2 + 2-Oxobutyrate <-> NAD + D-erythro-3-Methylmalate | cytosol_0 | 1.1.1.85 | FNEF8-bin_29_2.genome.CDS.4062 | -
rxn03068_c0: 2 3 Dihydroxy 3 methylbutanoate NADP oxidoreductase isomerizing | NADP + 2,3-Dihydroxy-isovalerate <-> NADPH + H+ + 2-Oxo-3-hydroxyisovalerate | cytosol_0 | 1.1.1.86 | ((FNEF8-bin_29_2.genome.CDS.3700)) or ((FNEF8-bin_29_2.genome.CDS.3700)) | -

Genes: FNEF8-bin_29_2.genome.CDS.3700, FNEF8-bin_29_2.genome.CDS.4779, FNEF8-bin_29_2.genome.CDS.4780, FNEF8-bin_29_2.genome.CDS.4062, FNEF8-bin_29_2.genome.CDS.3703